Pyrimidine metabolism in Bacillus amyloliquefaciens subsp. plantarum CAU B946
Subsystem of Path2Models BMID000000140724, a genome-scale metabolic model of Bacillus amyloliquefaciens subsp. plantarum CAU B946. It holds 67 reactions and 48 genes.
The model assigns no subsystems; reactions are grouped by the KEGG pathway of their KEGG reaction, so a group may be only a fragment of its pathway. Arrows are two-way because the pipeline did not curate directions.

- UDP + ADP <-> ATP + UMP(2-) in the intracellular. ATP:UMP phosphotransferase (EC 2.7.4.14, 2.7.4.22, 2.7.4.25, 2.7.4.4), encoded by BACAU_1606 or BACAU_2113. KEGG R00158.
- uracil + 5-phosphoribosyl diphosphate <-> diphosphate(3-) + UMP(2-) in the intracellular. UMP:diphosphate phospho-alpha-D-ribosyltransferase (EC 2.4.2.9), encoded by BACAU_1501 or BACAU_3439. KEGG R00966.
- orotate + 5-phosphoribosyl diphosphate <-> diphosphate(3-) + orotidine 5'-phosphate(3-) in the intracellular. Orotidine-5'-phosphate:diphosphate phospho-alpha-D-ribosyl-transferase (EC 2.4.2.10), encoded by BACAU_1510. KEGG R01870.
- H(+) + orotidine 5'-phosphate(3-) <-> CO(2) + UMP(2-) in the intracellular. orotidine-5'-phosphate carboxy-lyase (UMP-forming) (EC 4.1.1.23), encoded by BACAU_1509. KEGG R00965.
- H(+) + ADP + UMP(2-) <-> uridine + ATP in the intracellular. ATP:uridine 5'-phosphotransferase (EC 2.7.1.48), encoded by BACAU_2457. KEGG R00964.
- 2 H(+) + UDP + UMP(2-) <-> UTP (3-) + uridine in the intracellular. UTP:uridine 5'-phosphotransferase (EC 2.7.1.48), encoded by BACAU_2457. KEGG R00967.
- H(+) + uridine + GTP <-> H(+) + GDP(2-) + UMP(2-) in the intracellular. GTP:uridine 5'-phosphotransferase (EC 2.7.1.48), encoded by BACAU_2457. KEGG R00968.
- H(+) + cytidine + GTP <-> H(+) + GDP(2-) + CMP in the intracellular. GTP:cytidine 5'-phosphotransferase (EC 2.7.1.-, 2.7.1.48), encoded by BACAU_2457. KEGG R00517.
- 2 H(+) + UMP(2-) + IDP <-> uridine + ITP(3-) in the intracellular. ITP:uridine 5'-phosphotransferase (EC 2.7.1.48), encoded by BACAU_2457. KEGG R00970.
- 2 H(+) + CMP + IDP <-> cytidine + ITP(3-) in the intracellular. ITP:cytidine 5'-phosphotransferase (EC 2.7.1.48), encoded by BACAU_2457. KEGG R00962.
- H(+) + CMP + ADP <-> ATP + cytidine in the intracellular. ATP:cytidine 5'-phosphotransferase (EC 2.7.1.-, 2.7.1.48, 2.7.1.76), encoded by BACAU_2457. KEGG R00513.
- 2 H(+) + UDP + CMP <-> UTP (3-) + cytidine in the intracellular. UTP:cytidine 5'-phosphotransferase (EC 2.7.1.48), encoded by BACAU_2457. KEGG R00516.
- H(+) + CMP + dADP <-> dATP + cytidine in the intracellular. dATP:cytidine 5'-phosphotransferase (EC 2.7.1.48), encoded by BACAU_2457. KEGG R01548.
- 2 H(+) + CMP + dGDP <-> cytidine + dGTP(3-) in the intracellular. dGTP:cytidine 5'-phosphotransferase (EC 2.7.1.48), encoded by BACAU_2457. KEGG R02091.
- 2 H(+) + dTDP + CMP <-> cytidine + dTTP(3-) in the intracellular. dTTP:cytidine 5'-phosphotransferase (EC 2.7.1.48), encoded by BACAU_2457. KEGG R02096.
- 2 H(+) + CMP + dCDP <-> cytidine + dCTP(3-) in the intracellular. dCTP:cytidine 5'-phosphotransferase (EC 2.7.1.48), encoded by BACAU_2457. KEGG R02371.
- 2 H(+) + CMP + dUDP <-> cytidine + dUTP(3-) in the intracellular. dUTP:cytidine 5'-phosphotransferase (EC 2.7.1.48), encoded by BACAU_2457. KEGG R02372.
- H2O + CMP <-> cytidine + phosphate in the intracellular. Cytidine-5'-monophosphate phosphohydrolase (EC 3.1.3.1, 3.1.3.2, 3.1.3.5), encoded by BACAU_0905. KEGG R00511.
- H(+) + H2O + cytidine <-> NH4(+) + uridine in the intracellular. Cytidine aminohydrolase (EC 3.5.4.5), encoded by BACAU_2372. KEGG R01878.
- 2 H(+) + CTP(3-) + ADP + phosphate <-> UTP (3-) + NH4(+) + ATP in the intracellular. UTP:ammonia ligase (ADP-forming) (EC 6.3.4.2), encoded by BACAU_3465. KEGG R00571.
- H(+) + H2O + dCMP(2-) <-> NH4(+) + dUMP in the intracellular. dCMP aminohydrolase (EC 3.5.4.12, 3.5.4.14), encoded by BACAU_2401. KEGG R01663.
- H2O + dUTP(3-) <-> H(+) + diphosphate(3-) + dUMP in the intracellular. dUTP nucleotidohydrolase (EC 3.6.1.19, 3.6.1.23), encoded by BACAU_1719 or BACAU_2559. KEGG R02100.
- dUDP + ADP <-> dUMP + ATP in the intracellular. ATP:dUMP phosphotransferase (EC 2.7.4.14, 2.7.4.22, 2.7.4.25, 2.7.4.4, 2.7.4.9, 2.7.4.-), encoded by BACAU_0029. KEGG R02098.
- H(+) + dUMP + ADP <-> ATP + 2'-deoxyuridine in the intracellular. ATP:deoxyuridine 5'-phosphotransferase (EC 2.7.1.21, 2.7.1.76), encoded by BACAU_3456. KEGG R02099.
- H(+) + H2O + 2'-deoxycytidine <-> NH4(+) + 2'-deoxyuridine in the intracellular. Deoxycytidine aminohydrolase (EC 3.5.4.14, 3.5.4.5), encoded by BACAU_2372. KEGG R02485.
- 2'-deoxyuridine + phosphate <-> uracil + 2-deoxy-alpha-D-ribose 1-phosphate(2-) in the intracellular. deoxyuridine:orthophosphate 2-deoxy-D-ribosyltransferase (EC 2.4.2.1, 2.4.2.2, 2.4.2.23, 2.4.2.4), encoded by BACAU_1943 or BACAU_2170. KEGG R02484.
- (6R)-5,10-methylenetetrahydrofolate + dUMP <-> dTMP + dihydrofolate(2-) in the intracellular. 5,10-Methylenetetrahydrofolate:dUMP C-methyltransferase (EC 2.1.1.45), encoded by BACAU_2003. KEGG R02101.
- dTDP + ADP <-> dTMP + ATP in the intracellular. ATP:dTMP phosphotransferase (EC 2.7.4.12, 2.7.4.9), encoded by BACAU_0029. KEGG R02094.
- H2O + dTMP <-> thymidine + phosphate in the intracellular. Thymidylate 5'-phosphohydrolase (EC 3.1.3.35, 3.1.3.5), encoded by BACAU_0905. KEGG R01569.
- H(+) + dTMP + ADP <-> ATP + thymidine in the intracellular. ATP:thymidine 5'-phosphotransferase (EC 2.7.1.21), encoded by BACAU_3456. KEGG R01567.
- diphosphate(3-) + A 3'-phosphopolynucleotide <-> UTP (3-) + A 3'-phosphopolynucleotide in the intracellular. UTP:RNA uridylyltransferase (EC 2.7.7.48, 2.7.7.52, 2.7.7.6), encoded by BACAU_0107 or BACAU_0108 or BACAU_0143 or BACAU_1523 or BACAU_3466. KEGG R00443.
- UDP + A 3'-phosphopolynucleotide <-> A 3'-phosphopolynucleotide + phosphate in the intracellular. polyribonucleotide:phosphate uridylyltransferase (EC 2.7.7.8), encoded by BACAU_1624. KEGG R00438.
- A 3'-phosphopolynucleotide + CTP(3-) <-> diphosphate(3-) + A 3'-phosphopolynucleotide in the intracellular. CTP:RNA cytidylyltransferase (DNA-directed) (EC 2.7.7.48, 2.7.7.6), encoded by BACAU_0107 or BACAU_0108 or BACAU_0143 or BACAU_1523 or BACAU_3466. KEGG R00442.
- CDP + A 3'-phosphopolynucleotide <-> A 3'-phosphopolynucleotide + phosphate in the intracellular. polyribonucleotide:phosphate cytidylyltransferase (EC 2.7.7.8), encoded by BACAU_1624. KEGG R00440.
- diphosphate(3-) + DNA <-> dCTP(3-) + DNA in the intracellular. Deoxycytidine triphosphate:DNA deoxynucleotidyltransferase (DNA-directed) (EC 2.7.7.7), encoded by BACAU_0002 or BACAU_0020 or BACAU_0032 or BACAU_1613 or BACAU_2398 or BACAU_2630 or BACAU_2645. KEGG R00377.
- 2 H(+) + dCDP + UMP(2-) <-> uridine + dCTP(3-) in the intracellular. dCTP:uridine 5'-phosphotransferase (EC 2.7.1.48), encoded by BACAU_2457. KEGG R02327.
- H(+) + ATP + dCDP <-> dCTP(3-) + ADP in the intracellular. ATP:dCDP phosphotransferase (EC 2.7.4.6), encoded by BACAU_2097. KEGG R02326.
- H(+) + dADP + UMP(2-) <-> dATP + uridine in the intracellular. dATP:uridine 5'-phosphotransferase (EC 2.7.1.48), encoded by BACAU_2457. KEGG R01549.
- 2 H(+) + dGDP + UMP(2-) <-> uridine + dGTP(3-) in the intracellular. dGTP:uridine 5'-phosphotransferase (EC 2.7.1.48), encoded by BACAU_2457. KEGG R01880.
- 2 H(+) + dTDP + UMP(2-) <-> uridine + dTTP(3-) in the intracellular. dTTP:uridine 5'-phosphotransferase (EC 2.7.1.48), encoded by BACAU_2457. KEGG R02097.
- diphosphate(3-) + DNA <-> dTTP(3-) + DNA in the intracellular. deoxythymidine triphosphate:DNA deoxynucleotidyltransferase (DNA-directed) (EC 2.7.7.7), encoded by BACAU_0002 or BACAU_0020 or BACAU_0032 or BACAU_1613 or BACAU_2398 or BACAU_2630 or BACAU_2645. KEGG R00378.
- H(+) + dTDP + ATP <-> dTTP(3-) + ADP in the intracellular. ATP:dTDP phosphotransferase (EC 2.7.4.6), encoded by BACAU_2097. KEGG R02093.
- 2 H(+) + dUDP + UMP(2-) <-> uridine + dUTP(3-) in the intracellular. dUTP:uridine 5'-phosphotransferase (EC 2.7.1.48), encoded by BACAU_2457. KEGG R02332.
- H(+) + ATP + dUDP <-> dUTP(3-) + ADP in the intracellular. ATP:dUDP phosphotransferase (EC 2.7.4.6), encoded by BACAU_2097. KEGG R02331.
- H2O + UMP(2-) <-> uridine + phosphate in the intracellular. Uridine 5'-monophosphate phosphohydrolase (EC 3.1.3.1, 3.1.3.2, 3.1.3.25, 3.1.3.31, 3.1.3.5, 3.1.4.16), encoded by BACAU_0905. KEGG R00963.
- H(+) + diphosphate(3-) + UMP(2-) <-> UTP (3-) + H2O in the intracellular. Uridine triphosphate pyrophosphohydrolase (EC 3.1.3.31, 3.1.4.1, 3.6.1.19, 3.6.1.23, 3.6.1.8, 3.6.1.9), encoded by BACAU_2559. KEGG R00662.
- H(+) + UDP + ATP <-> UTP (3-) + ADP in the intracellular. ATP:UDP phosphotransferase (EC 2.7.4.6), encoded by BACAU_2097. KEGG R00156.
- 2 H(+) + CTP(3-) + ADP + L-glutamate + phosphate <-> UTP (3-) + H2O + ATP + L-glutamine zwitterion in the intracellular. UTP:L-glutamine amido-ligase (ADP-forming) (EC 6.3.4.2), encoded by BACAU_3465. KEGG R00573.
- H2O + 2 ATP + L-glutamine zwitterion + bicarbonate <-> 2 H(+) + carbamoyl phosphate(2-) + 2 ADP + L-glutamate + phosphate in the intracellular. hydrogen-carbonate:L-glutamine amido-ligase (ADP-forming, carbamate-phosphorylating) (EC 6.3.5.5), encoded by BACAU_1084 or BACAU_1085 or BACAU_1505 or BACAU_1506. KEGG R00575.
- H(+) + N-carbamoyl-L-aspartate(2-) + phosphate <-> carbamoyl phosphate(2-) + L-aspartate(1-) in the intracellular. carbamoyl-phosphate:L-aspartate carbamoyltransferase (EC 2.1.3.2), encoded by BACAU_1503. KEGG R01397.
- cytidine + phosphate <-> alpha-D-ribose 1-phosphate(2-) + cytosine in the intracellular. Cytidine:orthophosphate alpha-D-ribosyltransferase (EC 2.4.2.2), encoded by BACAU_3667. KEGG R02296.
- H2O + cytidine <-> beta-D-ribose + cytosine in the intracellular. Cytidine ribohydrolase (EC 3.2.2.1, 3.2.2.3, 3.2.2.8), encoded by BACAU_3667. KEGG R02137.
- orotate + succinate(2-) <-> (S)-dihydroorotate + fumarate(2-) in the intracellular. (S)-dihydroorotate:fumarate oxidoreductase (EC 1.3.98.1), encoded by BACAU_1508. KEGG R01867.
- H2O + (S)-dihydroorotate <-> H(+) + N-carbamoyl-L-aspartate(2-) in the intracellular. (S)-dihydroorotate amidohydrolase (EC 3.5.2.3), encoded by BACAU_1504. KEGG R01993.
- orotate + a quinol <-> a quinone + (S)-dihydroorotate in the intracellular. (S)-dihydroorotate:quinone oxidoreductase (EC 1.3.5.2), encoded by BACAU_1508. KEGG R01868.
- H(+) + NADH(2-) + orotate <-> (S)-dihydroorotate + NAD(+) in the intracellular. (S)-dihydroorotate:NAD+ oxidoreductase (EC 1.3.1.14, 1.3.3.2, 1.3.99.11), encoded by BACAU_1508. KEGG R01869.
- H(+) + CDP + ATP <-> CTP(3-) + ADP in the intracellular. ATP:CDP phosphotransferase (EC 2.7.4.3, 2.7.4.6), encoded by BACAU_2097. KEGG R00570.
- CDP + ADP <-> ATP + CMP in the intracellular. ATP:CMP phosphotransferase (EC 2.7.4.14, 2.7.4.25, 2.7.4.3), encoded by BACAU_2113. KEGG R00512.
- H2O + 2',3'-cyclic UMP <-> H(+) + 3'-UMP in the intracellular. 2',3'-Cyclic UMP 3'-nucleotidohydrolase (EC 3.1.4.16), encoded by BACAU_0775. KEGG R03538.
- H2O + 2',3'-cyclic CMP <-> H(+) + 3'-CMP in the intracellular. 2',3'-Cyclic CMP 3'-nucleotidohydrolase (EC 3.1.4.16), encoded by BACAU_0775. KEGG R03929.
- thioredoxin + UDP <-> thioredoxin disulfide + H2O + dUDP in the intracellular. 2'-Deoxyuridine 5'-diphosphate:oxidized-thioredoxin 2'-oxidoreductase (EC 1.17.4.1), encoded by BACAU_1692 or BACAU_1693. KEGG R02018.
- H(+) + thioredoxin disulfide + NADPH <-> thioredoxin + NADP(+) in the intracellular. NADPH:oxidized-thioredoxin oxidoreductase (EC 1.6.4.5, 1.8.1.9), encoded by BACAU_0291 or BACAU_2119 or BACAU_2944 or BACAU_3229. KEGG R02016.
- thioredoxin + CDP <-> thioredoxin disulfide + H2O + dCDP in the intracellular. 2'-Deoxycytidine diphosphate:oxidized-thioredoxin 2'-oxidoreductase (EC 1.17.4.1), encoded by BACAU_1692 or BACAU_1693. KEGG R02024.
- dCDP + ADP <-> dCMP(2-) + ATP in the intracellular. ATP:dCMP phosphotransferase (EC 2.7.4.14, 2.7.4.25, 2.7.4.-), encoded by BACAU_2113. KEGG R01665.
- H(+) + dCMP(2-) + ADP <-> ATP + 2'-deoxycytidine in the intracellular. ATP:deoxycitidine 5'-phosphotransferase (EC 2.7.1.145, 2.7.1.21, 2.7.1.74, 2.7.1.76), encoded by BACAU_0015. KEGG R01666.
- H2O + dCMP(2-) <-> 2'-deoxycytidine + phosphate in the intracellular. 2'-Deoxycytidine 5'-monophosphate phosphohydrolase (EC 3.1.3.-, 3.1.3.5), encoded by BACAU_0905. KEGG R01664.
- H2O + dCDP <-> H(+) + dCMP(2-) + phosphate in the intracellular. dCDP nucleotidohydrolase (EC 3.6.1.12, 3.6.1.15, 3.6.1.19, 3.6.1.6, 3.6.1.9), encoded by BACAU_2113. KEGG R01667.